Inorganic Sulfur Assimilation in Streptomyces coelicolor A3(2)
Subsystem of Streptomyces coelicolor A3(2) SEED model (ModelSEED/ProjectNotebooks), a genome-scale metabolic model of Streptomyces coelicolor A3(2). It holds 6 reactions and 6 genes.

1. ATP:sulfate adenylyltransferase (rxn00379), EC 2.7.7.4
   ATP + Sulfate + H+ <-> PPi + APS  (cytosol)
   Genes: peg.6042 and peg.6043

2. ATP:adenylylsulfate 3'-phosphotransferase (rxn00361), EC 2.7.1.25
   ATP + APS <-> ADP + 3-phosphoadenylylsulfate  (cytosol)
   Genes: peg.6044

3. adenosine 3',5'-bisphosphate,sulfite:oxidized-thioredoxin oxidoreductase (rxn05239), EC 1.8.4.8
   3-phosphoadenylylsulfate + trdrd -> Adenosine 3-5-bisphosphate + Sulfite + trdox  (cytosol)
   Genes: peg.6045

4. Hydrogen-sulfide:ferredoxin oxidoreductase (rxn05902), EC 1.8.7.1
   3 H2O + H2S + 3 Oxidizedferredoxin <-> 7 H+ + Sulfite + 3 Reducedferredoxin  (cytosol)
   Genes: peg.6047

5. Ferredoxin:NADP+ oxidoreductase (rxn05937), EC 1.18.1.2
   NADP + H+ + Reducedferredoxin <-> NADPH + Oxidizedferredoxin  (cytosol)
   Genes: peg.651

6. APSPTi (rxn05256), EC 1.8.4.10
   APS + trdrd -> AMP + Sulfite + trdox  (cytosol)
   Genes: peg.6045